Thiamine metabolism in Gemella morbillorum
Subsystem of 29391.22 (emmamglass/PATHGENN), a genome-scale metabolic model of Gemella morbillorum. It holds 9 reactions and 11 genes.
The model file names no subsystems; reactions are grouped by the subsystem or pathway that their identifiers have in BiGG, VMH, KEGG or MetaCyc, so a group may be only a fragment of its pathway.
Identifiers like gmo:NCTC11323_01367 are KEGG genes, often of other species, which seem to stand in for this genome's matching genes.

1. Thiamin Hydrolase, EC 3.5.99.2
   Toxopyrimidine + 4-Methyl-5--2-hydroxyethyl-thiazole -> H2O + Thiamin  (cytosol)
   Genes: gmo:NCTC11323_01367 or gmo:NCTC11323_00418

2. Thiamine Pyrophosphokinase, EC 2.7.6.2
   ATP + Thiamin <-> AMP + TPP + H+  (cytosol)
   Genes: gmo:NCTC11323_01018

3. Thiamin Diphosphate Phosphohydrolase, EC 3.6.1.15
   TPP + H2O <-> Phosphate + H+ + Thiamine phosphate  (cytosol)
   Genes: gmo:NCTC11323_01020 or psuu:Psuf_007680

4. ATP:thiamine phosphotransferase, EC 2.7.1.89
   Thiamine phosphate + ADP -> Thiamin + ATP  (cytosol)
   Genes: hpas:JL26_00535 or mii:BTJ40_13585

5. Rxnqt-4191.D, EC 3.1.3.-, 3.1.3.100, 3.1.3.2
   H2O + Thiamine phosphate -> Phosphate + H+ + Thiamin  (cytosol)
   Genes: gmo:NCTC11323_01020 or llm:llmg_1854 or psuu:Psuf_007680

6. Tmp-Ppase, EC 2.5.1.3
   4-Methyl-5--2-phosphoethyl-thiazole + 4-Amino-2-methyl-5-diphosphomethylpyrimidine + H+ <-> PPi + Thiamine phosphate  (cytosol)
   Genes: gmo:NCTC11323_01364

7. Hydroxymethylpyrimidine Kinase (Phosphorylating), EC 2.7.1.49
   ATP + Toxopyrimidine <-> ADP + H+ + 4-Amino-5-phosphomethyl-2-methylpyrimidine  (cytosol)
   Genes: gmo:NCTC11323_01366

8. Hydroxymethylpyrimidine Phosphokinase, EC 2.7.4.7
   4-Amino-5-phosphomethyl-2-methylpyrimidine + ATP <-> ADP + 4-Amino-2-methyl-5-diphosphomethylpyrimidine  (cytosol)
   Genes: gmo:NCTC11323_01366

9. Hydroxyethylthiazole Kinase, EC 2.7.1.50
   ATP + 4-Methyl-5--2-hydroxyethyl-thiazole <-> ADP + H+ + 4-Methyl-5--2-phosphoethyl-thiazole  (cytosol)
   Genes: gmo:NCTC11323_01365

Genes: hpas:JL26_00535, mii:BTJ40_13585, gmo:NCTC11323_01020, llm:llmg_1854, psuu:Psuf_007680, gmo:NCTC11323_01364, gmo:NCTC11323_01367, gmo:NCTC11323_00418, gmo:NCTC11323_01018, gmo:NCTC11323_01366, gmo:NCTC11323_01365